One subsystem of AGORA2 Streptococcus agalactiae CCUG 24810, a genome-scale metabolic model of Streptococcus agalactiae CCUG 24810, version 2.01: 28 reactions and 27 genes.

1. 4-amino-4-deoxychorismate synthase, EC 2.6.1.85
   chorismate + L-glutamine -> 4-amino-4-deoxychorismate + L-glutamate  (cytosol)
   Genes: 1154808.3.1405_21.peg or 1154808.3.178_22.peg
   MetaNetX MNXR30623

2. 4-aminobenzoate synthase, EC 4.1.3.38
   4-amino-4-deoxychorismate -> 4-Aminobenzoate + proton + Pyruvate  (cytosol)
   Genes: 1154808.3.178_22.peg
   MetaNetX MNXR467

3. dihydropteroate synthase, EC 2.5.1.15
   2-Amino-4-hydroxy-6-hydroxymethyl-7,8-dihydropteridine + 4-Aminobenzoate -> Dihydropteroate + Water  (cytosol)
   Genes: (SAG0052_RS119650 or WP_000690162.1) or aroA
   MetaNetX MNXR1587

4. dihydrofolate synthase, EC 6.3.2.12
   ATP + Dihydropteroate + L-glutamate -> ADP + 7,8-Dihydrofolate + proton + hydrogenphosphate  (cytosol)
   Genes: 1154808.3.463_11_19.peg
   MetaNetX MNXR32670

5. dihydrofolate reductase, EC 1.5.1.3
   7,8-Dihydrofolate + Nicotinamide adenine dinucleotide phosphate <-> Folate + Nicotinamide adenine dinucleotide phosphate - reduced  (cytosol)
   Genes: SAG0052_RS117065 or WP_000358398.1 or QOR44_RS06445
   MetaNetX MNXR2269

6. Dihydrofolate Reductase, EC 1.5.1.3
   7,8-Dihydrofolate + proton + Nicotinamide adenine dinucleotide phosphate - reduced <-> Nicotinamide adenine dinucleotide phosphate + 5,6,7,8-Tetrahydrofolate  (cytosol)
   Genes: 1154808.3.1015_12.peg
   Rhea 15012; KEGG R00939; MetaNetX MNXR97401

7. 5-Formyltetrahydrofolate:L-glutamate N-formiminotransferase
   5-formyltetrahydrofolate(2-) + L-glutamate <-> proton + N-Formyl-L-glutamate + 5,6,7,8-Tetrahydrofolate  (cytosol)
   Genes: fmt or SAG0052_RS118990

8. TetrahydrofolateL-glutamate gamma-ligase (ADP-forming), EC 6.3.2.17
   ATP + L-glutamate + 5,6,7,8-Tetrahydrofolate -> ADP + proton + hydrogenphosphate + Tetrahydrofolyl-[Glu](2)  (cytosol)
   Genes: 1154808.3.463_11_19.peg
   MetaNetX MNXR82872

9. Formate-Tetrahydrofolate Ligase, EC 6.3.2.17
   ATP + Formate + 5,6,7,8-Tetrahydrofolate -> 10-Formyltetrahydrofolate + ADP + hydrogenphosphate  (cytosol)
   Genes: SAG0052_RS119530 or WP_000845308.1
   MetaNetX MNXR2319

10. Folylpolyglutamate Synthetase (10Fthf), EC 6.3.2.17
   10-Formyltetrahydrofolate + ATP + 4 L-glutamate -> 10-formyltetrahydrofolate-[Glu](5) + ADP + 3 Water + proton + hydrogenphosphate  (cytosol)
   Genes: SAG0052_RS119660 and (SAG0052_RS119660 or WP_000222112.1)
   MetaNetX MNXR81305

11. Methenyltetrahydrofolate Cyclohydrolase, EC 3.5.4.9
   Water + 5,10-Methenyltetrahydrofolate <-> 10-Formyltetrahydrofolate + proton  (cytosol)
   Genes: (WP_000845308.1 or SAG0052_RS119530) or (SAG0052_RS115335 and SAG0052_RS115335)
   Rhea 23703; KEGG R01655; MetaNetX MNXR101748

12. Glutamate formiminotransferase (EC 2.1.2.5) @ Glutamate formyltransferase
   5-Formiminotetrahydrofolate + L-glutamate <-> N-Formimidoyl-L-glutamate + proton + 5,6,7,8-Tetrahydrofolate  (cytosol)
   Genes: fmt or SAG0052_RS118990
   MetaNetX MNXR32839

13. Glycine Cleavage System, EC 2.1.2.10
   Glycine + Nicotinamide adenine dinucleotide + 5,6,7,8-Tetrahydrofolate -> Carbon dioxide + 5,10-Methylenetetrahydrofolate + Nicotinamide adenine dinucleotide - reduced + Ammonium  (cytosol)
   Genes: SAG0052_RS114465 or WP_000686114.1
   MetaNetX MNXR83036

14. methylenetetrahydrofolate reductase NADPH2, EC 1.5.1.20
   5-Methyltetrahydrofolate + Nicotinamide adenine dinucleotide phosphate <-> 2 proton + 5,10-Methylenetetrahydrofolate + Nicotinamide adenine dinucleotide phosphate - reduced  (cytosol)
   Genes: SAG0052_RS115990
   MetaNetX MNXR3645

15. Methylenetetrahydrofolate Dehydrogenase (NADP), EC 1.5.1.5
   5,10-Methylenetetrahydrofolate + Nicotinamide adenine dinucleotide phosphate <-> 5,10-Methenyltetrahydrofolate + Nicotinamide adenine dinucleotide phosphate - reduced  (cytosol)
   Genes: SAG0052_RS115335 and SAG0052_RS115335
   Rhea 22815; KEGG R01220; MetaNetX MNXR101749

16. aminomethyltransferase
   5-formyltetrahydrofolate(2-) + proton <-> Water + 5,10-Methenyltetrahydrofolate  (cytosol)
   Genes: SAG0052_RS114465 or WP_000686114.1
   MetaNetX MNXR2272

17. rxn03005
   N2-Formyl-N1-(5-phospho-D-ribosyl)glycinamide + 2 proton + 5,6,7,8-Tetrahydrofolate <-> N1-(5-Phospho-D-ribosyl)glycinamide + Water + 5,10-Methenyltetrahydrofolate  (cytosol)
   Genes: SAG0052_RS114465 or WP_000686114.1

18. dihydropteroate synthase, EC 2.5.1.15
   2-Amino-4-hydroxy-6-hydroxymethyl-7,8-dihydropteridine diphosphate + 4-Aminobenzoate -> Dihydropteroate + Diphosphate  (cytosol)
   Genes: 1154808.3.465.peg
   MetaNetX MNXR69004

19. Meso-diaminopimelate D-dehydrogenase, EC 1.4.1.16
   meso-2,6-Diaminoheptanedioate + Water + Nicotinamide adenine dinucleotide phosphate <-> proton + L-2-Amino-6-oxopimelate + Nicotinamide adenine dinucleotide phosphate - reduced + Ammonium  (cytosol)
   Genes: WP_000200435.1
   MetaNetX MNXR93769

20. Dihydroneopterin triphosphate pyrophosphatase, EC 3.6.1.-
   7,8-dihydroneopterin 3-triphosphate(4-) + Water -> Dihydroneopterin monophosphate + proton + Diphosphate  (cytosol)
   MetaNetX MNXR1717

21. Dihydroneopterin monophosphate dephosphorylase, EC 3.6.1.-
   Dihydroneopterin monophosphate + Water -> Dihydroneopterin + hydrogenphosphate  (cytosol)
   MetaNetX MNXR1716

22. dihydroneopterin aldolase, EC 4.1.2.25
   Dihydroneopterin -> 2-Amino-4-hydroxy-6-hydroxymethyl-7,8-dihydropteridine + glycolaldehyde  (cytosol)
   Genes: 1154808.3.466_7.peg
   MetaNetX MNXR1567

23. 2-amino-4-hydroxy-6-hydroxymethyldihydropteridine diphosphokinase, EC 2.7.6.3
   2-Amino-4-hydroxy-6-hydroxymethyl-7,8-dihydropteridine + ATP -> 2-Amino-4-hydroxy-6-hydroxymethyl-7,8-dihydropteridine diphosphate + AMP + proton  (cytosol)
   Genes: 1154808.3.467.peg
   MetaNetX MNXR55638

24. 5-Formethyltetrahydrofolate Cyclo-Ligase, EC 6.3.3.2
   5-formyltetrahydrofolate(2-) + ATP -> ADP + 5,10-Methenyltetrahydrofolate + hydrogenphosphate  (cytosol)
   Genes: QOR44_RS02240 or SAG0052_RS121775
   Rhea 10491; KEGG R02301; MetaNetX MNXR99668

25. GTP 7, 8-8, 9-Dihydrolase, EC 3.5.4.16
   GTP + Water -> Formamidopyrimidine nucleoside triphosphate  (cytosol)
   Genes: SAG0052_RS119655
   MetaNetX MNXR2834

26. Formamidopyrimidine Nucleoside Triphosphate 7, 8-8, 9-Dihydrolase, EC 3.5.4.16
   Formamidopyrimidine nucleoside triphosphate + Water -> 2,5-Diaminopyrimidine nucleoside triphosphate + Formate + proton  (cytosol)
   Genes: SAG0052_RS119655
   MetaNetX MNXR85297

27. GTP 7, 8-8, 9-Dihydrolase, EC 3.5.4.16
   2,5-Diaminopyrimidine nucleoside triphosphate -> 2,5-Diamino-6-(5-triphosphoryl-3,4-trihydroxy-2-oxopentyl)- amino-4-oxopyrimidine  (cytosol)
   Genes: SAG0052_RS119655
   MetaNetX MNXR74388

28. 2-Amino-4-Hydroxy-6- (Erythro-1, 2, 3-Trihydroxypropyl) Dihydropteridine Triphosphate 7, 8-8, 9-Dihydrolase, EC 3.5.4.16
   7,8-dihydroneopterin 3-triphosphate(4-) + Water -> 2,5-Diamino-6-(5-triphosphoryl-3,4-trihydroxy-2-oxopentyl)- amino-4-oxopyrimidine  (cytosol)
   Genes: SAG0052_RS119655
   MetaNetX MNXR74304

Genes: fmt, SAG0052_RS118990, 1154808.3.178_22.peg, 1154808.3.1405_21.peg, WP_000200435.1, SAG0052_RS117065, WP_000358398.1, QOR44_RS06445, 1154808.3.1015_12.peg, 1154808.3.463_11_19.peg, 1154808.3.466_7.peg, SAG0052_RS119650, WP_000690162.1, aroA, 1154808.3.465.peg, SAG0052_RS114465, WP_000686114.1, SAG0052_RS119660, WP_000222112.1, QOR44_RS02240, SAG0052_RS121775, SAG0052_RS119530, WP_000845308.1, 1154808.3.467.peg, SAG0052_RS115990, SAG0052_RS115335, SAG0052_RS119655

Subsystem: Folate metabolism